Sphingolipid metabolism in Lactobacillus acidophilus
Subsystem of Lactobacillus acidophilus La-14 (Tjmoutinho/Lactobacillus), a genome-scale metabolic model of Lactobacillus acidophilus. It holds 4 reactions and 4 genes.
The model file names no subsystems; reactions are grouped by the subsystem or pathway that their identifiers have in BiGG, VMH, KEGG or MetaCyc, so a group may be only a fragment of its pathway.

- H2O + LacCer <-> Galactose + Glucocerebroside in the cytosol. beta-D-Galactosyl-1,4-beta-D-glucosylceramide galactohydrolase (EC 3.2.1.23), encoded by 1314884_._3_._peg_._1305 or 1314884_._3_._peg_._1400.
- H2O + LacCer <-> beta D-Galactose + Glucocerebroside in the cytosol. beta-D-Galactosyl-1,4-beta-D-glucosylceramide galactohydrolase (EC 3.2.1.23), encoded by 1314884_._3_._peg_._1305 or 1314884_._3_._peg_._1400.
- H2O + Sphingomyelin <-> H+ + Ceramide + Phosphocholine in the cytosol. Sphingomyelin cholinephosphohydrolase (EC 3.1.4.12), encoded by 1314884_._3_._peg_._914.
- Neu5Ac + Cerebroside <-> H2O + GM4 in the cytosol. Acylneuraminyl hydrolase (EC 3.2.1.18), encoded by 1314884_._3_._peg_._852.